Path2Models BMID000000140412: Terpenoid backbone biosynthesis
Organism: Escherichia coli O7:K1 (strain IAI39 / ExPEC)
17 reactions and 25 genes.
The model assigns no subsystems; reactions are grouped by the KEGG pathway of their KEGG reaction, so a group may be only a fragment of its pathway. Arrows are two-way because the pipeline did not curate directions.

reaction | equation | compartment | EC | gene rule | PMID
Acetyl-CoA:acetyl-CoA C-acetyltransferase | CoA + acetoacetyl-CoA(4-) ⇌ 2 acetyl-CoA(4-) | intracellular | 2.3.1.16, 2.3.1.9 | ECIAI39_2362 or ECIAI39_3264 | -
1-Deoxy-D-xylulose-5-phosphate pyruvate-lyase (carboxylating) | H(+) + pyruvate + D-glyceraldehyde 3-phosphate ⇌ CO(2) + 1-deoxy-D-xylulose 5-phosphate(2-) | intracellular | 2.2.1.7 | ECIAI39_0256 or MetaCyc_GJ8I_266_MONOMER | -
1-Deoxy-D-xylulose-5-phosphate isomeroreductase | H(+) + NADPH + 1-deoxy-D-xylulose 5-phosphate(2-) ⇌ 2-C-methyl-D-erythritol 4-phosphate(2-) + NADP(+) | intracellular | 1.1.1.267 | ECIAI39_0176 or MetaCyc_GJ8I_184_MONOMER | -
CTP: 2-C-Methyl-D-erythritol 4-phosphate cytidylyltransferase | H(+) + diphosphate(3-) + 4-CDP-2-C-methyl-D-erythritol(2-) ⇌ H(+) + 2-C-methyl-D-erythritol 4-phosphate(2-) + CTP(3-) | intracellular | 2.7.7.60 | ECIAI39_2936 or MetaCyc_GJ8I_3037_MONOMER | -
dimethyallyl diphosphate:NADP+ oxidoreductase | Dimethylallyl diphosphate + H2O + NADP(+) ⇌ H(+) + NADPH + 1-hydroxy-2-methyl-2-(E)-butenyl 4-diphosphate | intracellular | 1.17.1.2 | ECIAI39_0030 or MetaCyc_GJ8I_33_MONOMER | -
(E)-4-hydroxy-3-methylbut-2-en-1-yl-diphosphate:oxidized ferredoxin oxidoreductase (hydrating) | H(+) + 2-C-methyl-D-erythritol 2,4-cyclic diphosphate(2-) + 2 reduced ferredoxin ⇌ 2 oxidized ferredoxin + H2O + 1-hydroxy-2-methyl-2-(E)-butenyl 4-diphosphate | intracellular | 1.17.7.1 | ECIAI39_2716 or MetaCyc_GJ8I_2800_MONOMER | -
R08210 | Dimethylallyl diphosphate + H2O + NAD(+) ⇌ H(+) + NADH(2-) + 1-hydroxy-2-methyl-2-(E)-butenyl 4-diphosphate | intracellular | 1.17.1.2 | ECIAI39_0030 | -
isopentenyl-diphosphate:NAD(P)+ oxidoreductase | H2O + NADP(+) + Isopentenyl diphosphate ⇌ H(+) + NADPH + 1-hydroxy-2-methyl-2-(E)-butenyl 4-diphosphate | intracellular | 1.17.1.2 | ECIAI39_0030 or MetaCyc_GJ8I_33_MONOMER | -
isopentenyl-diphosphate:NAD+ oxidoreductase | H2O + NAD(+) + Isopentenyl diphosphate ⇌ H(+) + NADH(2-) + 1-hydroxy-2-methyl-2-(E)-butenyl 4-diphosphate | intracellular | 1.17.1.2 | ECIAI39_0030 | -
2-trans,6-trans-farnesol:NADP+ 1-oxidoreductase | H(+) + (2E,6E)-farnesal + NADPH ⇌ (2E,6E)-farnesol + NADP(+) | intracellular | 1.1.1.216 | - | -
ATP:4-(Cytidine 5'-diphospho)-2-C-methyl-D-erythritol 2-phosphotransferase | H(+) + 4-CDP-2-C-methyl-D-erythritol 2-phosphate + ADP ⇌ 4-CDP-2-C-methyl-D-erythritol(2-) + ATP | intracellular | 2.7.1.148 | ECIAI39_1544 or MetaCyc_GJ8I_1605_MONOMER | -
2-Phospho-4-(cytidine 5'-diphospho)-2-C-methyl-D-erythritol CMP-lyase (cyclizing) | 4-CDP-2-C-methyl-D-erythritol 2-phosphate ⇌ 2-C-methyl-D-erythritol 2,4-cyclic diphosphate(2-) + CMP | intracellular | 4.6.1.12 | ECIAI39_2935 or MetaCyc_GJ8I_3036_MONOMER | -
Isopentenyl-diphosphate delta3-delta2-isomerase | Dimethylallyl diphosphate ⇌ Isopentenyl diphosphate | intracellular | 5.3.3.2 | ECIAI39_3305 or MetaCyc_GJ8I_3433_MONOMER | -
GPPSYN-RXN | Dimethylallyl diphosphate + Isopentenyl diphosphate ⇌ Geranyl diphosphate + diphosphate(3-) | intracellular | 2.5.1.1, 2.5.1.10, 2.5.1.29 | ECIAI39_0255 or MetaCyc_GJ8I_265_MONOMER | -
Geranyl-diphosphate:isopentenyl-diphosphate geranyltrans-transferase | Geranyl diphosphate + Isopentenyl diphosphate ⇌ diphosphate(3-) + Farnesyl diphosphate | intracellular | 2.5.1.1, 2.5.1.10, 2.5.1.29 | ECIAI39_0255 or MetaCyc_GJ8I_265_MONOMER | -
(2E,6E)-farnesyl-diphosphate:isopentenyl-diphosphate cistransferase (adding 8 isopentenyl units) | Farnesyl diphosphate + 8 Isopentenyl diphosphate ⇌ 8 diphosphate(3-) + Undecaprenyl diphosphate | intracellular | 2.5.1.31 | ECIAI39_0177 or MetaCyc_GJ8I_4810_MONOMER or MetaCyc_GJ8I_185_MONOMER | -
(2E,6E)-farnesyl-diphosphate:isopentenyl-diphosphate farnesyltranstransferase (adding 5 isopentenyl units) | Farnesyl diphosphate + 5 Isopentenyl diphosphate ⇌ 5 diphosphate(3-) + all-trans-Octaprenyl diphosphate | intracellular | 2.5.1.90 | ECIAI39_3682 or MetaCyc_GJ8I_3823_MONOMER | -

Genes: ECIAI39_2362, ECIAI39_3264, ECIAI39_0256, MetaCyc_GJ8I_266_MONOMER, ECIAI39_0176, MetaCyc_GJ8I_184_MONOMER, ECIAI39_2936, MetaCyc_GJ8I_3037_MONOMER, ECIAI39_1544, MetaCyc_GJ8I_1605_MONOMER, ECIAI39_2935, MetaCyc_GJ8I_3036_MONOMER, ECIAI39_2716, MetaCyc_GJ8I_2800_MONOMER, ECIAI39_0030, MetaCyc_GJ8I_33_MONOMER, ECIAI39_3305, MetaCyc_GJ8I_3433_MONOMER, ECIAI39_0255, MetaCyc_GJ8I_265_MONOMER, ECIAI39_0177, MetaCyc_GJ8I_4810_MONOMER, MetaCyc_GJ8I_185_MONOMER, ECIAI39_3682, MetaCyc_GJ8I_3823_MONOMER